Metabolic pathways - Methylocystis heyeri (part 6 of 8)
KEGG pathway mhey01100
Organism: Methylocystis heyeri (Prokaryotes > Bacteria > Alphaproteobacteria > Methylocystis)
The steps and any description are KEGG's general ones. This genome's genes are matched to them by orthology.
Only part of this genome's gene assignments is listed here.

Further reactions
* 3,4-Dehydrorhodopin <=> Anhydrorhodovibrin. 3,4-Dehydrorhodopin + S-Adenosyl-L-methionine <=> Anhydrorhodovibrin + S-Adenosyl-L-homocysteine (R07521, EC 2.1.1.210). Catalysed by demethylspheroidene O-methyltransferase: H2LOC_006870.
* Hydroxyspirilloxanthin <=> Spirilloxanthin. Hydroxyspirilloxanthin + S-Adenosyl-L-methionine <=> Spirilloxanthin + S-Adenosyl-L-homocysteine (R07524, EC 2.1.1.210). Catalysed by demethylspheroidene O-methyltransferase: H2LOC_006870.
* (2R)-3-Sulfolactate <=> 3-Sulfopyruvate. (2R)-3-Sulfolactate + NAD+ <=> 3-Sulfopyruvate + NADH + H+ (R07136, EC 1.1.1.37). Catalysed by malate dehydrogenase: mdh.
* L-Aspartate 4-semialdehyde <=> L-2,4-Diaminobutanoate. L-Glutamate + L-Aspartate 4-semialdehyde <=> 2-Oxoglutarate + L-2,4-Diaminobutanoate (R06977, EC 2.6.1.76). Catalysed by diaminobutyrate-2-oxoglutarate transaminase: H2LOC_013830.
* 3-Oxopropanoate <=> Acetyl-CoA. 3-Oxopropanoate + CoA + NAD+ <=> Acetyl-CoA + CO2 + NADH + H+ (R00705, EC 1.2.1.18, 1.2.1.27). Catalysed by malonate-semialdehyde dehydrogenase (acetylating) / methylmalonate-semialdehyde dehydrogenase: mmsA (H2LOC_016915).
* 3-Oxopropanoate <=> Acetyl-CoA. 3-Oxopropanoate + CoA + NADP+ <=> Acetyl-CoA + CO2 + NADPH + H+ (R00706, EC 1.2.1.18). Catalysed by malonate-semialdehyde dehydrogenase (acetylating) / methylmalonate-semialdehyde dehydrogenase: mmsA.
* Dihydroceramide <=> N-Acylsphingosine. Dihydroceramide + 2 Ferrocytochrome b5 + Oxygen + 2 H+ <=> N-Acylsphingosine + 2 Ferricytochrome b5 + 2 H2O (R06519, EC 1.14.19.17). Catalysed by sphingolipid 4-desaturase/C4-monooxygenase: H2LOC_006045.
* 8-Amino-7-(carboxyamino)nonanoate <=> Dethiobiotin. 8-Amino-7-(carboxyamino)nonanoate + ATP <=> Dethiobiotin + ADP + Orthophosphate (R12934, EC 6.3.3.3). Catalysed by dethiobiotin synthetase: bioD.
* L-Histidine <=> Hercynine. L-Histidine + 3 S-Adenosyl-L-methionine + H+ <=> Hercynine + 3 S-Adenosyl-L-homocysteine (R01169, EC 2.1.1.44). Catalysed by L-histidine Nalpha-methyltransferase: egtD (H2LOC_009900).
* UDP-N-acetyl-alpha-D-glucosamine <=> UDP-N-acetyl-2-amino-2-deoxy-D-glucuronate. UDP-N-acetyl-alpha-D-glucosamine + 2 NAD+ + H2O <=> UDP-N-acetyl-2-amino-2-deoxy-D-glucuronate + 2 NADH + 2 H+ (R00421, EC 1.1.1.136). Catalysed by UDP-N-acetyl-D-glucosamine dehydrogenase: H2LOC_016390.
* 1'-Hydroxy-1',2'-dihydro-beta,psi-caroten-4'-one <=> Thiothece-474. 1'-Hydroxy-1',2'-dihydro-beta,psi-caroten-4'-one + S-Adenosyl-L-methionine <=> Thiothece-474 + S-Adenosyl-L-homocysteine (R12753, EC 2.1.1.210). Catalysed by demethylspheroidene O-methyltransferase: H2LOC_006870.
* 1D-myo-Inositol 3-phosphate <=> myo-Inositol. 1D-myo-Inositol 3-phosphate + H2O <=> myo-Inositol + Orthophosphate (R01187, EC 3.1.3.25). Catalysed by myo-inositol-1(or 4)-monophosphatase: H2LOC_006075, H2LOC_015705.
* N-Acetylputrescine <=> N4-Acetylaminobutanal. N-Acetylputrescine + H2O + Oxygen <=> N4-Acetylaminobutanal + Ammonia + Hydrogen peroxide (R04025, EC 1.4.3.4). Catalysed by monoamine oxidase: H2LOC_003465.
* 3-Deoxy-D-manno-octulosonate <=> CMP-3-deoxy-D-manno-octulosonate. CTP + 3-Deoxy-D-manno-octulosonate <=> Diphosphate + CMP-3-deoxy-D-manno-octulosonate (R03351, EC 2.7.7.38). Catalysed by 3-deoxy-manno-octulosonate cytidylyltransferase (CMP-KDO synthetase): H2LOC_018865.
* 5-Hydroxy-L-tryptophan <=> Serotonin. 5-Hydroxy-L-tryptophan <=> Serotonin + CO2 (R02701, EC 4.1.1.28). Catalysed by aromatic-L-amino-acid/L-tryptophan decarboxylase: H2LOC_015010.
* 3,4-Dihydroxy-L-phenylalanine <=> Dopamine. 3,4-Dihydroxy-L-phenylalanine <=> Dopamine + CO2 (R02080, EC 4.1.1.28). Catalysed by aromatic-L-amino-acid/L-tryptophan decarboxylase: H2LOC_015010.
* L-Arginine <=> Guanidinoacetate. L-Arginine + Glycine <=> L-Ornithine + Guanidinoacetate (R00565, EC 2.1.4.1). Catalysed by glycine amidinotransferase: H2LOC_007360.
* UDP-alpha-D-galactose <=> UDP-glucose. UDP-glucose <=> UDP-alpha-D-galactose (R00291, EC 5.1.3.2). Catalysed by UDP-glucose 4-epimerase: galE (H2LOC_017290).
* 1-Acyl-sn-glycerol 3-phosphate <=> Phosphatidate. Phosphatidate + CoA <=> 1-Acyl-sn-glycerol 3-phosphate + Acyl-CoA (R02241, EC 2.3.1.51). Catalysed by 1-acyl-sn-glycerol-3-phosphate acyltransferase: H2LOC_006570.
* Prephenate <=> Phenylpyruvate. Prephenate <=> Phenylpyruvate + H2O + CO2 (R01373, EC 4.2.1.51). Catalysed by prephenate dehydratase: H2LOC_018860.
* Phenylpyruvate <=> L-Phenylalanine. L-Phenylalanine + 2-Oxoglutarate <=> Phenylpyruvate + L-Glutamate (R00694, EC 2.6.1.1, 2.6.1.9). Catalysed by aspartate aminotransferase: H2LOC_006265; histidinol-phosphate aminotransferase: H2LOC_008355.
* Prephenate <=> 3-(4-Hydroxyphenyl)pyruvate. Prephenate + NAD+ <=> 3-(4-Hydroxyphenyl)pyruvate + CO2 + NADH + H+ (R01728, EC 1.3.1.12). Catalysed by cyclohexadieny/prephenate dehydrogenase: H2LOC_008360.
* Succinate semialdehyde <=> Succinate. Succinate semialdehyde + NAD+ + H2O <=> Succinate + NADH + H+ (R00713, EC 1.2.1.16). Catalysed by succinate-semialdehyde dehydrogenase / glutarate-semialdehyde dehydrogenase: H2LOC_011115.
* Succinate semialdehyde <=> Succinate. Succinate semialdehyde + NADP+ + H2O <=> Succinate + NADPH + H+ (R00714, EC 1.2.1.16, 1.2.1.79). Catalysed by succinate-semialdehyde dehydrogenase / glutarate-semialdehyde dehydrogenase: H2LOC_011115.
* L-Arogenate <=> L-Tyrosine. L-Arogenate + NAD+ <=> L-Tyrosine + CO2 + NADH + H+ (R00732, EC 1.3.1.43). Catalysed by cyclohexadieny/prephenate dehydrogenase: H2LOC_008360.
* alpha-D-Glucose 6-phosphate <=> D-Glucose 1-phosphate. D-Glucose 1-phosphate <=> alpha-D-Glucose 6-phosphate (R00959, EC 5.4.2.2). Catalysed by phosphoglucomutase: H2LOC_009550; phosphomannomutase / phosphoglucomutase: H2LOC_016880.
* L-Arogenate <=> L-Phenylalanine. L-Arogenate <=> L-Phenylalanine + H2O + CO2 (R00691, EC 4.2.1.51). Catalysed by prephenate dehydratase: H2LOC_018860.
* UDP-glucuronate <=> UDP-D-xylose. UDP-glucuronate <=> UDP-D-xylose + CO2 (R01384, EC 4.1.1.35). Catalysed by UDP-glucuronate decarboxylase: H2LOC_015260.
* L-Ornithine <=> Putrescine. L-Ornithine <=> Putrescine + CO2 (R00670, EC 4.1.1.17). Catalysed by ornithine decarboxylase: H2LOC_007330, H2LOC_009750.
* N-Acylsphingosine <=> Glucosylceramide. UDP-glucose + N-Acylsphingosine <=> UDP + Glucosylceramide (R01497, EC 2.4.1.80). Catalysed by ceramide glucosyltransferase: H2LOC_001830, H2LOC_002890, H2LOC_016565.
* GDP-4-dehydro-6-deoxy-D-mannose <=> GDP-L-fucose. GDP-L-fucose + NADP+ <=> GDP-4-dehydro-6-deoxy-D-mannose + NADPH + H+ (R05692, EC 1.1.1.271). Catalysed by GDP-L-fucose synthase: H2LOC_013095.
* UDP-N-acetyl-alpha-D-glucosamine <=> UDP-N-acetyl-D-mannosamine (R00420, EC 5.1.3.14). Catalysed by UDP-N-acetylglucosamine 2-epimerase (non-hydrolysing): neuC (H2LOC_005780).
* Hexadecanoic acid <=> Palmitoyl-CoA. ATP + Hexadecanoic acid + CoA <=> AMP + Palmitoyl-CoA + Diphosphate (R01280, EC 6.2.1.3). Catalysed by long-chain-fatty-acid---CoA ligase: H2LOC_002200.
* Ubiquinone + NADH + H+ => Ubiquinol + NAD+. Ubiquinone + NADH + H+ + 4 H+ <=> Ubiquinol + NAD+ + 4 H+ (R11945, EC 7.1.1.2). Catalysed by NADH-quinone oxidoreductase subunit A: H2LOC_005670; NADH-quinone oxidoreductase subunit B: H2LOC_005665; NADH-quinone oxidoreductase subunit C: H2LOC_005660; NADH-quinone oxidoreductase subunit D: H2LOC_005655, H2LOC_013120, H2LOC_020750; NADH-quinone oxidoreductase subunit E: nuoE (H2LOC_005650); NADH-quinone oxidoreductase subunit F: nuoF (H2LOC_005645); NADH-quinone oxidoreductase subunit G: H2LOC_005640; NADH-quinone oxidoreductase subunit H: nuoH (H2LOC_005635); NADH-quinone oxidoreductase subunit I: nuoI (H2LOC_005630); NADH-quinone oxidoreductase subunit J: H2LOC_005625; NADH-quinone oxidoreductase subunit K: nuoK (H2LOC_005620); NADH-quinone oxidoreductase subunit L: nuoL (H2LOC_005615); NADH-quinone oxidoreductase subunit M: H2LOC_005610; NADH-quinone oxidoreductase subunit N: nuoN (H2LOC_005605); NADH-ubiquinone oxidoreductase chain 2: H2LOC_010245.
* D-Ribose 5-phosphate <=> 5-Phospho-alpha-D-ribose 1-diphosphate. ATP + D-Ribose 5-phosphate <=> AMP + 5-Phospho-alpha-D-ribose 1-diphosphate (R01049, EC 2.7.6.1). Catalysed by ribose-phosphate pyrophosphokinase: prs (H2LOC_011690), prs (H2LOC_018205).
* Thiosulfate <=> Sulfate. Thiosulfate + 5 H2O + 8 Ferricytochrome c <=> 2 Sulfate + 8 Ferrocytochrome c + 10 H+ (R10151). Catalysed by S-sulfosulfanyl-L-cysteine sulfohydrolase: H2LOC_016675.
* 2-Oxoadipate <=> Glutaryl-CoA. 2-Oxoadipate + CoA + NAD+ <=> Glutaryl-CoA + CO2 + NADH + H+ (R01933, EC 1.2.1.-). Catalysed by dihydrolipoyl dehydrogenase: lpdA, H2LOC_015770; 2-oxoglutarate dehydrogenase E2 component (dihydrolipoamide succinyltransferase): odhB.
* 6-Deoxy-6-sulfo-D-fructose <=> 6-Deoxy-6-sulfo-D-fructose 1-phosphate. ATP + 6-Deoxy-6-sulfo-D-fructose <=> ADP + 6-Deoxy-6-sulfo-D-fructose 1-phosphate (R10970, EC 2.7.1.184). Catalysed by sulfofructose kinase: H2LOC_003510.
* Malonyl-[acyl-carrier protein] + Hexadecanoyl-[acp] <=> 3-Oxostearoyl-[acp]. Hexadecanoyl-[acp] + Malonyl-[acyl-carrier protein] <=> 3-Oxostearoyl-[acp] + Acyl-carrier protein + CO2 (R07762, EC 2.3.1.179, 2.3.1.41). Catalysed by 3-oxoacyl-[acyl-carrier-protein] synthase I: fabB; 3-oxoacyl-[acyl-carrier-protein] synthase II: fabF.
* 3-Oxostearoyl-[acp] <=> (3R)-3-Hydroxyoctadecanoyl-[acyl-carrier protein]. 3-Oxostearoyl-[acp] + NADPH + H+ <=> (3R)-3-Hydroxyoctadecanoyl-[acyl-carrier protein] + NADP+ (R07763, EC 1.1.1.100). Catalysed by 3-oxoacyl-[acyl-carrier protein] reductase: H2LOC_009545, H2LOC_011955, H2LOC_016080, fabG.
* (3R)-3-Hydroxyoctadecanoyl-[acyl-carrier protein] <=> (2E)-Octadecenoyl-[acp]. (3R)-3-Hydroxyoctadecanoyl-[acyl-carrier protein] <=> (2E)-Octadecenoyl-[acp] + H2O (R07764, EC 2.3.1.-, 4.2.1.-). Catalysed by 3-hydroxyacyl-[acyl-carrier-protein] dehydratase: fabZ.
* (2E)-Octadecenoyl-[acp] <=> Octadecanoyl-[acyl-carrier protein]. (2E)-Octadecenoyl-[acp] + NADH + H+ <=> Octadecanoyl-[acyl-carrier protein] + NAD+ (R07765, EC 1.3.1.9). Catalysed by enoyl-[acyl-carrier protein] reductase I: fabI.
* Retinol <=> Retinal. Retinol + NAD+ <=> Retinal + NADH + H+ (R02124, EC 1.1.1.1). Catalysed by alcohol dehydrogenase, propanol-preferring: H2LOC_017030.
* CoA <=> Acyl-carrier protein. CoA + Apo-[acyl-carrier protein] <=> Adenosine 3',5'-bisphosphate + Acyl-carrier protein (R01625, EC 2.7.8.7, 2.7.8.-). Catalysed by holo-[acyl-carrier protein] synthase: H2LOC_003350; 4'-phosphopantetheinyl transferase: H2LOC_013905.
* Pantetheine 4'-phosphate <=> Dephospho-CoA. Dephospho-CoA + H2O <=> Pantetheine 4'-phosphate + AMP (R03036, EC 3.6.1.9). Catalysed by nucleoside triphosphate diphosphatase: mazG (H2LOC_004390).
* Acetoacetyl-CoA <=> (S)-3-Hydroxybutanoyl-CoA. (S)-3-Hydroxybutanoyl-CoA + NADP+ <=> Acetoacetyl-CoA + NADPH + H+ (R01976, EC 1.1.1.157). Catalysed by 3-hydroxybutyryl-CoA dehydrogenase: H2LOC_013225.
* (S)-3-Hydroxybutanoyl-CoA <=> (R)-3-Hydroxybutanoyl-CoA (R03276, EC 5.1.2.3). Catalysed by 3-hydroxyacyl-CoA dehydrogenase / enoyl-CoA hydratase / 3-hydroxybutyryl-CoA epimerase: H2LOC_019570.
* (R)-3-Hydroxybutanoyl-CoA <=> Poly-beta-hydroxybutyrate. n (R)-3-Hydroxybutanoyl-CoA <=> Poly-beta-hydroxybutyrate + n CoA (R04254, EC 2.3.1.304). Catalysed by poly[(R)-3-hydroxyalkanoate] polymerase subunit PhaC: phaC (H2LOC_015080), H2LOC_018270, H2LOC_018275.
* Poly-beta-hydroxybutyrate <=> (R)-3-((R)-3-Hydroxybutanoyloxy)butanoate. Poly-beta-hydroxybutyrate + H2O <=> Poly[(R)-3-hydroxybutanoate]x + (R)-3-((R)-3-Hydroxybutanoyloxy)butanoate (R05118, EC 3.1.1.75). Catalysed by poly(3-hydroxybutyrate) depolymerase: phaZ (H2LOC_015750).
* Propanoyl-CoA <=> Propanoyl phosphate. Propanoyl-CoA + Orthophosphate <=> Propanoyl phosphate + CoA (R00921, EC 2.3.1.8). Catalysed by phosphate acetyltransferase: H2LOC_017995.
* Propanoyl-CoA <=> Enzyme N6-(S-propyldihydrolipoyl)lysine. Propanoyl-CoA + Enzyme N6-(dihydrolipoyl)lysine <=> CoA + Enzyme N6-(S-propyldihydrolipoyl)lysine (R10998, EC 2.3.1.168). Catalysed by 2-oxoisovalerate dehydrogenase E2 component (dihydrolipoyl transacylase): H2LOC_016995.
* 2,5-Dichloro-4-oxohex-2-enedioate <=> 2,5-Dichloro-carboxymethylenebut-2-en-4-olide. 2,5-Dichloro-carboxymethylenebut-2-en-4-olide + H2O <=> 2,5-Dichloro-4-oxohex-2-enedioate (R06835, EC 3.1.1.45). Catalysed by carboxymethylenebutenolidase: H2LOC_001050, H2LOC_018365.
* L-Glutamate <=> L-Glutamine. L-Glutamine + H2O <=> L-Glutamate + Ammonia (R00256, EC 3.5.1.2, 6.3.5.5). Catalysed by carbamoyl-phosphate synthase large subunit: carB; carbamoyl-phosphate synthase small subunit: carA; phosphoribosylformylglycinamidine synthase subunit PurQ / glutaminase: purQ.
* L-Glutamate <=> D-Glutamate (R00260, EC 5.1.1.3). Catalysed by glutamate racemase: H2LOC_016780.
* 2-Oxoglutarate <=> L-Glutamate. 2 L-Glutamate + NADP+ <=> L-Glutamine + 2-Oxoglutarate + NADPH + H+ (R00114, EC 1.4.1.13). Catalysed by glutamate synthase (NADPH) small chain: gltD.
* L-Glutamate <=> (S)-1-Pyrroline-5-carboxylate. (S)-1-Pyrroline-5-carboxylate + NAD+ + 2 H2O <=> L-Glutamate + NADH + H+ (R00707, EC 1.2.1.88). Catalysed by RHH-type transcriptional regulator, proline utilization regulon repressor / proline dehydrogenase / delta 1-pyrroline-5-carboxylate dehydrogenase: putA.
* 2-Oxoglutarate <=> L-Glutamate. L-Glutamate + NAD+ + H2O <=> 2-Oxoglutarate + Ammonia + NADH + H+ (R00243, EC 1.4.1.2). Catalysed by glutamate dehydrogenase: H2LOC_017015.
* (4R)-4-Hydroxy-2-oxoglutarate <=> L-erythro-4-Hydroxyglutamate. L-erythro-4-Hydroxyglutamate + 2-Oxoglutarate <=> (4R)-4-Hydroxy-2-oxoglutarate + L-Glutamate (R05052, EC 2.6.1.1). Catalysed by aspartate aminotransferase: H2LOC_006265.
* L-erythro-4-Hydroxyglutamate <=> L-1-Pyrroline-3-hydroxy-5-carboxylate. L-1-Pyrroline-3-hydroxy-5-carboxylate + NAD+ + 2 H2O <=> L-erythro-4-Hydroxyglutamate + NADH + H+ (R04444, EC 1.2.1.88). Catalysed by RHH-type transcriptional regulator, proline utilization regulon repressor / proline dehydrogenase / delta 1-pyrroline-5-carboxylate dehydrogenase: putA.
* L-erythro-4-Hydroxyglutamate <=> L-1-Pyrroline-3-hydroxy-5-carboxylate. L-1-Pyrroline-3-hydroxy-5-carboxylate + NADP+ + 2 H2O <=> L-erythro-4-Hydroxyglutamate + NADPH + H+ (R04445, EC 1.2.1.88). Catalysed by RHH-type transcriptional regulator, proline utilization regulon repressor / proline dehydrogenase / delta 1-pyrroline-5-carboxylate dehydrogenase: putA.
* L-erythro-4-Hydroxyglutamate <=> L-4-Hydroxyglutamate semialdehyde. L-erythro-4-Hydroxyglutamate + NADH + H+ <=> L-4-Hydroxyglutamate semialdehyde + NAD+ + H2O (R05051, EC 1.2.1.88). Catalysed by RHH-type transcriptional regulator, proline utilization regulon repressor / proline dehydrogenase / delta 1-pyrroline-5-carboxylate dehydrogenase: putA.
* (4R)-4-Hydroxy-2-oxoglutarate <=> L-erythro-4-Hydroxyglutamate. D-Aspartate + (4R)-4-Hydroxy-2-oxoglutarate <=> Oxaloacetate + L-erythro-4-Hydroxyglutamate (R05053, EC 2.6.1.21). Catalysed by D-alanine transaminase: H2LOC_011520.
* Glyoxylate <=> Glycolate. Glycolate + Acceptor <=> Glyoxylate + Reduced acceptor (R00476, EC 1.1.99.14). Catalysed by glycolate dehydrogenase FAD-linked subunit: H2LOC_011785; glycolate dehydrogenase FAD-binding subunit: glcE; glycolate dehydrogenase iron-sulfur subunit: glcF.
* L-Serine + Glyoxylate <=> Glycine + Hydroxypyruvate. L-Serine + Pyruvate <=> Hydroxypyruvate + L-Alanine (R00585, EC 2.6.1.51). Catalysed by alanine-glyoxylate transaminase / serine-glyoxylate transaminase / serine-pyruvate transaminase: H2LOC_011840.
* Glycine <=> L-2-Amino-3-oxobutanoic acid. Acetyl-CoA + Glycine <=> CoA + L-2-Amino-3-oxobutanoic acid (R00371, EC 2.3.1.29). Catalysed by glycine C-acetyltransferase: H2LOC_020705.
* Acetate <=> Acetyl adenylate. ATP + Acetate <=> Diphosphate + Acetyl adenylate (R00316, EC 6.2.1.1). Catalysed by acetyl-CoA synthetase: acs.
* Acetyl adenylate <=> Acetyl-CoA. Acetyl adenylate + CoA <=> AMP + Acetyl-CoA (R00236, EC 6.2.1.1). Catalysed by acetyl-CoA synthetase: acs.
* Acetaldehyde <=> Acetate. Acetaldehyde + NADP+ + H2O <=> Acetate + NADPH + H+ (R00711, EC 1.2.1.-). Catalysed by aldehyde dehydrogenase: H2LOC_003710, H2LOC_006780.
* alpha-D-Ribose 1,2-cyclic phosphate 5-phosphate <=> D-Ribose 1,5-bisphosphate. alpha-D-Ribose 1,2-cyclic phosphate 5-phosphate + H2O <=> D-Ribose 1,5-bisphosphate (R10205, EC 3.1.4.55). Catalysed by phosphoribosyl 1,2-cyclic phosphate phosphodiesterase: H2LOC_004525.
* (S)-Lactate <=> Lactoyl-CoA. Lactoyl-CoA + Propanoate <=> (S)-Lactate + Propanoyl-CoA (R01449, EC 2.8.3.1). Catalysed by propionate CoA-transferase: H2LOC_016275.
* Acetyl phosphate <=> Acetate. Acetyl phosphate + H2O <=> Acetate + Orthophosphate (R00317, EC 3.6.1.7). Catalysed by acylphosphatase: H2LOC_013545, H2LOC_015290.
* Pyruvate <=> Acetyl-CoA. Pyruvate + CoA + NAD+ <=> Acetyl-CoA + CO2 + NADH + H+ (R00209, EC 1.2.1.104). Catalysed by pyruvate dehydrogenase E1 component subunit alpha: pdhA (H2LOC_006505); pyruvate dehydrogenase E1 component subunit beta: H2LOC_006500; dihydrolipoyl dehydrogenase: lpdA, H2LOC_015770; pyruvate dehydrogenase E2 component (dihydrolipoyllysine-residue acetyltransferase): H2LOC_006490.
* Pyruvate <=> L-Cysteine. L-Cysteine + H2O <=> Hydrogen sulfide + Pyruvate + Ammonia (R00782, EC 4.4.1.13). Catalysed by cysteine-S-conjugate beta-lyase: metC.
* L-Cystine <=> Thiocysteine. L-Cystine + H2O <=> Pyruvate + Ammonia + Thiocysteine (R02408, EC 4.4.1.13). Catalysed by cysteine-S-conjugate beta-lyase: metC.
* L-Cysteate <=> 3-Sulfopyruvate. L-Cysteate + 2-Oxoglutarate <=> 3-Sulfopyruvate + L-Glutamate (R02433, EC 2.6.1.1). Catalysed by aspartate aminotransferase: H2LOC_006265.
* Pyruvate <=> D-Alanine. D-Alanine + 2-Oxoglutarate <=> Pyruvate + D-Glutamate (R01148, EC 2.6.1.21). Catalysed by D-alanine transaminase: H2LOC_011520.
* D-Alanine <=> D-Alanyl-D-alanine. ATP + 2 D-Alanine <=> ADP + Orthophosphate + D-Alanyl-D-alanine (R01150, EC 6.3.2.4). Catalysed by D-alanine-D-alanine ligase: H2LOC_008205.
* Pyruvate <=> D-Alanine. D-Amino acid + Pyruvate <=> 2-Oxo acid + D-Alanine (R01344, EC 2.6.1.21). Catalysed by D-alanine transaminase: H2LOC_011520.
* Pyruvate <=> Mercaptopyruvate. Mercaptopyruvate + Thioredoxin <=> Hydrogen sulfide + Pyruvate + Thioredoxin disulfide (R03105, EC 2.8.1.2). Catalysed by thiosulfate/3-mercaptopyruvate sulfurtransferase: sseA (H2LOC_012690).
* Pyruvate <=> Acetate. Pyruvate + Ubiquinone + H2O <=> Acetate + Ubiquinol + CO2 (R03145, EC 1.2.5.1). Catalysed by pyruvate dehydrogenase (quinone): H2LOC_013040.
* 3-Sulfinylpyruvate <=> 3-Sulfino-L-alanine. 3-Sulfino-L-alanine + 2-Oxoglutarate <=> 3-Sulfinylpyruvate + L-Glutamate (R02619, EC 2.6.1.1). Catalysed by aspartate aminotransferase: H2LOC_006265.
* L-Cysteine + [Enzyme]-cysteine <=> [Enzyme]-S-sulfanylcysteine. [Enzyme]-cysteine + L-Cysteine <=> [Enzyme]-S-sulfanylcysteine + L-Alanine (R07460, EC 2.8.1.7). Catalysed by cysteine desulfurase: H2LOC_001885, nifS (H2LOC_019830).
* Mercaptopyruvate <=> L-Cysteine. L-Cysteine + 2-Oxoglutarate <=> Mercaptopyruvate + Glutamate (R00896, EC 2.6.1.1). Catalysed by aspartate aminotransferase: H2LOC_006265.
* Phosphoenolpyruvate <=> Pyruvate. Nucleoside triphosphate + Pyruvate <=> NDP + Phosphoenolpyruvate (R02320, EC 2.7.1.40). Catalysed by pyruvate kinase: H2LOC_000265, pyk.
* Oxaloacetate <=> L-Aspartate. L-Aspartate + H2O + Oxygen <=> Oxaloacetate + Ammonia + Hydrogen peroxide (R00357, EC 1.4.3.16). Catalysed by L-aspartate oxidase: H2LOC_004930.
* Glyoxylate <=> Glycolate. Glycolate + NAD+ <=> Glyoxylate + NADH + H+ (R00717, EC 1.1.1.26, 1.1.1.29). Catalysed by glyoxylate reductase: H2LOC_014975; glycerate dehydrogenase: H2LOC_011835.
* 2-Oxoglutarate <=> Succinyl-CoA. 2-Oxoglutarate + CoA + NAD+ <=> Succinyl-CoA + CO2 + NADH + H+ (R08549, EC 1.2.1.105). Catalysed by 2-oxoglutarate dehydrogenase E1 component: H2LOC_017570; dihydrolipoyl dehydrogenase: lpdA, H2LOC_015770; 2-oxoglutarate dehydrogenase E2 component (dihydrolipoamide succinyltransferase): odhB.
* D-Glutamate <=> D-Glutamine. D-Glutamine + H2O <=> D-Glutamate + Ammonia (R01579, EC 3.5.1.2). Catalysed by phosphoribosylformylglycinamidine synthase subunit PurQ / glutaminase: purQ.
* 2-Methylprop-2-enoyl-CoA <=> (S)-3-Hydroxyisobutyryl-CoA. 2-Methylprop-2-enoyl-CoA + H2O <=> (S)-3-Hydroxyisobutyryl-CoA (R04224, EC 4.2.1.17). Catalysed by enoyl-CoA hydratase: H2LOC_020545; 3-hydroxyacyl-CoA dehydrogenase / enoyl-CoA hydratase / 3-hydroxybutyryl-CoA epimerase: H2LOC_019570.
* (S)-3-Hydroxyisobutyrate <=> (S)-Methylmalonate semialdehyde. (S)-3-Hydroxyisobutyrate + NAD+ <=> (S)-Methylmalonate semialdehyde + NADH + H+ (R05066, EC 1.1.1.31). Catalysed by 3-hydroxyisobutyrate dehydrogenase: mmsB (H2LOC_016910), H2LOC_019450.
* (S)-Methylmalonate semialdehyde <=> Propanoyl-CoA. (S)-Methylmalonate semialdehyde + CoA + NAD+ <=> Propanoyl-CoA + CO2 + NADH + H+ (R00935, EC 1.2.1.27). Catalysed by malonate-semialdehyde dehydrogenase (acetylating) / methylmalonate-semialdehyde dehydrogenase: mmsA.
* 2-Methylpropanoyl-CoA <=> [Dihydrolipoyllysine-residue (2-methylpropanoyl)transferase] S-(2-methylpropanoyl)dihydrolipoyllysine. 2-Methylpropanoyl-CoA + Enzyme N6-(dihydrolipoyl)lysine <=> CoA + [Dihydrolipoyllysine-residue (2-methylpropanoyl)transferase] S-(2-methylpropanoyl)dihydrolipoyllysine (R02662, EC 2.3.1.168). Catalysed by 2-oxoisovalerate dehydrogenase E2 component (dihydrolipoyl transacylase): H2LOC_016995.
* Phenylpyruvate <=> 2-Hydroxyphenylacetate. Phenylpyruvate + Oxygen <=> 2-Hydroxyphenylacetate + CO2 (R01372, EC 1.13.11.27). Catalysed by 4-hydroxyphenylpyruvate dioxygenase: hppD.
* D-Phenylalanine <=> Phenylpyruvate. D-Phenylalanine + 2-Oxoglutarate <=> Phenylpyruvate + D-Glutamate (R01582, EC 2.6.1.21). Catalysed by D-alanine transaminase: H2LOC_011520.
* 2-Phenylacetamide <=> Phenylacetic acid. 2-Phenylacetamide + H2O <=> Phenylacetic acid + Ammonia (R02540, EC 3.5.1.4). Catalysed by amidase: H2LOC_016195.
* 3-Fumarylpyruvate <=> Fumarate + Pyruvate. 3-Fumarylpyruvate + H2O <=> Fumarate + Pyruvate (R01085, EC 3.7.1.20). Catalysed by fumarylpyruvate hydrolase: H2LOC_013420.
* L-Phenylalanine <=> 2-Phenylacetamide. L-Phenylalanine + Oxygen <=> 2-Phenylacetamide + CO2 (R00698, EC 1.11.1.21). Catalysed by catalase-peroxidase: katG (H2LOC_020800).
* L-Phenylalanine <=> Phenethylamine. L-Phenylalanine <=> Phenethylamine + CO2 (R00699, EC 4.1.1.28). Catalysed by aromatic-L-amino-acid/L-tryptophan decarboxylase: H2LOC_015010.
* L-Phenylalanine <=> L-Tyrosine. Tetrahydrobiopterin + L-Phenylalanine + Oxygen <=> Dihydrobiopterin + L-Tyrosine + H2O (R01795, EC 1.14.16.1). Catalysed by phenylalanine-4-hydroxylase: H2LOC_016940.
* Mandelonitrile <=> Prunasin. Prunasin + H2O <=> Mandelonitrile + D-Glucose (R02558, EC 3.2.1.21). Catalysed by beta-glucosidase: H2LOC_018285.
* Prunasin <=> Amygdalin. Prunasin + D-Glucose <=> Amygdalin + H2O (R02985, EC 3.2.1.21). Catalysed by beta-glucosidase: H2LOC_018285.
* Quercetin <=> Isoquercitrin. Isoquercitrin + H2O <=> Quercetin + beta-D-Glucose (R13065, EC 3.2.1.21). Catalysed by beta-glucosidase: H2LOC_018285.
* 4-Coumaryl alcohol <=> p-Hydroxyphenyl lignin (R04007, EC 1.11.1.21). Catalysed by catalase-peroxidase: katG.
* Coniferyl alcohol <=> Guaiacyl lignin (R02596, EC 1.11.1.21). Catalysed by catalase-peroxidase: katG.
* Sinapyl alcohol <=> Syringyl lignin (R03919, EC 1.11.1.21). Catalysed by catalase-peroxidase: katG.
* Itaconate <=> Itaconyl-CoA. ATP + Itaconate + CoA <=> ADP + Orthophosphate + Itaconyl-CoA (R02404, EC 6.2.1.5). Catalysed by succinyl-CoA synthetase alpha subunit: sucD; succinyl-CoA synthetase beta subunit: sucC.
* D-Fructose 6-phosphate <=> D-Fructose 1,6-bisphosphate. Diphosphate + D-Fructose 6-phosphate <=> Orthophosphate + D-Fructose 1,6-bisphosphate (R00764, EC 2.7.1.90). Catalysed by ATP-dependent phosphofructokinase / diphosphate-dependent phosphofructokinase: H2LOC_001735.
* GTP <=> GMP. GTP + H2O <=> GMP + Diphosphate (R00426, EC 3.6.1.9). Catalysed by nucleoside triphosphate diphosphatase: mazG.
* GTP <=> Guanosine 3'-diphosphate 5'-triphosphate. ATP + GTP <=> AMP + Guanosine 3'-diphosphate 5'-triphosphate (R00429, EC 2.7.6.5). Catalysed by GTP diphosphokinase / guanosine-3',5'-bis(diphosphate) 3'-diphosphatase: H2LOC_003340.
* Guanosine 3'-diphosphate 5'-triphosphate <=> Guanosine 3',5'-bis(diphosphate). Guanosine 3'-diphosphate 5'-triphosphate + H2O <=> Guanosine 3',5'-bis(diphosphate) + Orthophosphate (R03409, EC 3.6.1.11, 3.6.1.40). Catalysed by exopolyphosphatase / guanosine-5'-triphosphate,3'-diphosphate pyrophosphatase: H2LOC_017455, ppx (H2LOC_020180).
* Guanosine 3',5'-bis(diphosphate) <=> GDP. Guanosine 3',5'-bis(diphosphate) + H2O <=> GDP + Diphosphate (R00336, EC 3.1.7.2). Catalysed by GTP diphosphokinase / guanosine-3',5'-bis(diphosphate) 3'-diphosphatase: H2LOC_003340.
* GDP <=> GTP. GTP + Pyruvate <=> GDP + Phosphoenolpyruvate (R00430, EC 2.7.1.40). Catalysed by pyruvate kinase: H2LOC_000265, pyk.
* GTP <=> 3',5'-Cyclic GMP. GTP <=> 3',5'-Cyclic GMP + Diphosphate (R00434, EC 4.6.1.1). Catalysed by adenylate cyclase: H2LOC_017185.
* Guanine <=> GMP. GMP + Diphosphate <=> Guanine + 5-Phospho-alpha-D-ribose 1-diphosphate (R01229, EC 2.4.2.22). Catalysed by xanthine phosphoribosyltransferase: H2LOC_008385.
* Xanthine <=> Xanthosine 5'-phosphate. Xanthosine 5'-phosphate + Diphosphate <=> Xanthine + 5-Phospho-alpha-D-ribose 1-diphosphate (R02142, EC 2.4.2.22). Catalysed by xanthine phosphoribosyltransferase: H2LOC_008385.
* Xanthosine 5'-phosphate <=> Xanthosine. Xanthosine 5'-phosphate + H2O <=> Xanthosine + Orthophosphate (R02719, EC 3.1.3.5). Catalysed by 5'/3'-nucleotidase: surE.
* Xanthosine <=> Xanthine. Xanthosine + Orthophosphate <=> Xanthine + alpha-D-Ribose 1-phosphate (R02297, EC 2.4.2.1). Catalysed by purine-nucleoside phosphorylase: H2LOC_011140.
* dGTP <=> dGMP. dGTP + H2O <=> dGMP + Diphosphate (R01855, EC 3.6.1.-). Catalysed by XTP/dITP diphosphohydrolase: rdgB (H2LOC_002845).
* dGTP <=> Deoxyguanosine. dGTP + H2O <=> Deoxyguanosine + Triphosphate (R01856, EC 3.1.5.1). Catalysed by dGTPase: H2LOC_003520.
* Deoxyguanosine <=> dGMP. dGMP + H2O <=> Deoxyguanosine + Orthophosphate (R01968, EC 3.1.3.5, 3.1.3.89). Catalysed by 5'/3'-nucleotidase: surE; 5'-nucleotidase: H2LOC_000175.
* Deoxyguanosine <=> Guanine. Deoxyguanosine + Orthophosphate <=> Guanine + 2-Deoxy-D-ribose 1-phosphate (R01969, EC 2.4.2.1). Catalysed by purine-nucleoside phosphorylase: H2LOC_011140.
* Dihydrofolate <=> Folate. Dihydrofolate + NAD+ <=> Folate + NADH + H+ (R02235, EC 1.5.1.3). Catalysed by dihydrofolate reductase: H2LOC_016830.
* Folate <=> Tetrahydrofolate. Tetrahydrofolate + 2 NAD+ <=> Folate + 2 NADH + 2 H+ (R00937, EC 1.5.1.3). Catalysed by dihydrofolate reductase: H2LOC_016830.
* Folinic acid <=> 5,10-Methenyltetrahydrofolate. ATP + Folinic acid + H+ <=> ADP + Orthophosphate + 5,10-Methenyltetrahydrofolate (R02301, EC 6.3.3.2). Catalysed by 5-formyltetrahydrofolate cyclo-ligase: H2LOC_011725.
* Tetrahydrofolate <=> 10-Formyltetrahydrofolate. L-Methionyl-tRNA + 10-Formyltetrahydrofolate <=> Tetrahydrofolate + N-Formylmethionyl-tRNA (R03940, EC 2.1.2.9). Catalysed by methionyl-tRNA formyltransferase: H2LOC_019085.
* Tetrahydrofolate <=> 5,10-Methenyltetrahydrofolate. 5'-Phosphoribosylglycinamide + 5,10-Methenyltetrahydrofolate + H2O <=> 5'-Phosphoribosyl-N-formylglycinamide + Tetrahydrofolate (R04326, EC 2.1.2.2). Catalysed by phosphoribosylglycinamide formyltransferase 1: H2LOC_006680.
* Folate <=> Tetrahydrofolate. Tetrahydrofolate + 2 NADP+ <=> Folate + 2 NADPH + 2 H+ (R00940, EC 1.5.1.3). Catalysed by dihydrofolate reductase: H2LOC_016830.
